Riboflavin, FMN and FAD metabolism in Wolbachia sp.
Subsystem of Wolbachia sp. endosymbiont of Drosophila melanogaster SEED model (ModelSEED/ProjectNotebooks), a genome-scale metabolic model of Wolbachia sp.. It holds 8 reactions and 6 genes.

reaction | equation | compartment | EC | gene rule | PMID
rxn00300: GTP 7,8-8,9-dihydrolase (pyrophosphate-forming) | 3 H2O + GTP → PPi + Formate + H+ + 2,5-Diamino-6-(5'-phosphoribosylamino)-4-pyrimidineone | cytosol | 3.5.4.25 | peg.2 | -
rxn02475: 2,5-Diamino-6-hydroxy-4-(5-phosphoribosylamino)-pyrimidine | H2O + H+ + 2,5-Diamino-6-(5'-phosphoribosylamino)-4-pyrimidineone → NH3 + 5-Amino-6--5-phosphoribosylaminouracil | cytosol | 3.5.4.26 | peg.635 | -
rxn02474: 5-amino-6-(5-phosphoribitylamino)uracil:NADP+ 1'-oxidoreductase | NADP + 5-Amino-6--5-phosphoribitylaminouracil ⇌ NADPH + H+ + 5-Amino-6--5-phosphoribosylaminouracil | cytosol | 1.1.1.193 | peg.635 | -
rxn05040: 3,4-Dihydroxy-2-butanone 4-phosphate synthase | D-Ribulose5-phosphate → Formate + H+ + 3-4-dihydroxy-2-butanone4-phosphate | cytosol | 4.1.99.12 | peg.582 | -
rxn03080: 6,7-Dimethyl-8-(1-D-ribityl)lumazine:6,7-dimethyl-8-(1-D-ribityl) | 4--1-D-Ribitylamino-5-aminouracil + 3-4-dihydroxy-2-butanone4-phosphate ⇌ 2 H2O + Phosphate + H+ + 6-7-Dimethyl-8--1-D-ribityllumazine | cytosol | 2.5.1.9 | peg.213 | -
rxn00048: 6,7-Dimethyl-8-(1-D-ribityl)lumazine:6,7-dimethyl-8-(1-D-ribityl) | 2 6-7-Dimethyl-8--1-D-ribityllumazine → Riboflavin + 4--1-D-Ribitylamino-5-aminouracil | cytosol | 2.5.1.9 | peg.115 | -
rxn00392: ATP:riboflavin 5'-phosphotransferase | ATP + Riboflavin ⇌ ADP + FMN | cytosol | 2.7.1.26 | peg.680 | -
rxn00122: ATP:FMN adenylyltransferase | ATP + FMN → PPi + FAD | cytosol | 2.7.7.2 | peg.680 | -

Genes: peg.2, peg.213, peg.582, peg.680, peg.115, peg.635